Glycolysis / Gluconeogenesis in Erysipelatoclostridium ramosum DSM 1402
Subsystem of EMBL GEMs Erysipelatoclostridium ramosum DSM 1402, a genome-scale metabolic model of Erysipelatoclostridium ramosum DSM 1402. It holds 15 reactions and 29 genes.
The model file names no subsystems; reactions are grouped by the subsystem or pathway that their identifiers have in BiGG, VMH, KEGG or MetaCyc, so a group may be only a fragment of its pathway.

reaction | equation | compartment | EC | gene rule | PMID
ENO: Enolase | D-Glycerate 2-phosphate <=> H2O + Phosphoenolpyruvate | cytosol | 4.2.1.11 | eno [WP_003537581_1] or eno [WP_003538158_1] | -
PYK: Pyruvate kinase | ADP + H+ + Phosphoenolpyruvate => ATP + Pyruvate | cytosol | 2.7.1.40 | pyk [WP_003534452_1] or WP_003534505.1 | -
LDH_L: L-lactate dehydrogenase | L-Lactate + NAD+ <=> H+ + NADH + Pyruvate | cytosol | 1.1.1.27 | I6I62_RS12860 [WP_003535272_1] | -
PGM: Phosphoglycerate mutase | D-Glycerate 2-phosphate <=> 3-Phospho-D-glycerate | cytosol | 5.4.2.12 | gpmI [WP_003534668_1] or WP_003535169.1 or gpmA [WP_003537875_1] or WP_003538384.1 or WP_003539341.1 or I6I62_RS10650 [WP_008792190_1] or WP_040434204.1 | -
PGK: Phosphoglycerate kinase | 3-Phospho-D-glycerate + ATP <=> 3-Phospho-D-glyceroyl phosphate + ADP | cytosol | 2.7.2.3 | I6I62_RS15270 [WP_003539635_1] | -
GAPD: Glyceraldehyde-3-phosphate dehydrogenase | Glyceraldehyde 3-phosphate + NAD+ + Phosphate <=> 3-Phospho-D-glyceroyl phosphate + H+ + NADH | cytosol | 1.2.1.59 | gap [WP_003539036_1] | -
FBA: Fructose-bisphosphate aldolase | D-Fructose 1,6-bisphosphate <=> Dihydroxyacetone phosphate + Glyceraldehyde 3-phosphate | cytosol | 4.1.2.13 | WP_003534690.1 or fba [WP_003534921_1] | -
TPI: Triose-phosphate isomerase | Dihydroxyacetone phosphate <=> Glyceraldehyde 3-phosphate | cytosol | 5.3.1.1 | tpiA [WP_003539636_1] | -
G6PP: Glucose-6-phosphate phosphatase | D-Glucose 6-phosphate + H2O => D-Glucose + Phosphate | cytosol | 3.1.3.9 | I6I62_RS04440 [WP_003537606_1] | -
HEX1: Hexokinase (D-glucose:ATP) | ATP + D-Glucose => ADP + D-Glucose 6-phosphate + H+ | cytosol | 2.7.1.2 | WP_003534467.1 or I6I62_RS06360 [WP_003538100_1] | -
PGI: Glucose-6-phosphate isomerase | D-Glucose 6-phosphate <=> D-Fructose 6-phosphate | cytosol | 5.3.1.9 | I6I62_RS06570 [WP_003538054_1] | -
PFK: Phosphofructokinase | ATP + D-Fructose 6-phosphate => ADP + D-Fructose 1,6-bisphosphate + H+ | cytosol | 2.7.1.11 | WP_003534661.1 or I6I62_RS06235 [WP_003538129_1] or pfkA [WP_008792771_1] | -
GLCP: Glycogen phosphorylase | Glycogen + Phosphate => D-Glucose 1-phosphate | cytosol | - | WP_003536257.1 | -
GLGC: Glucose-1-phosphate adenylyltransferase | ATP + D-Glucose 1-phosphate + H+ => ADPglucose + Diphosphate | cytosol | 2.7.7.27 | I6I62_RS15970 [WP_003536989_1] or glgD [WP_003536992_1] or galU [WP_003538026_1] | -
GLCS1: Glycogen synthase (ADPGlc) | ADPglucose => ADP + Glycogen + H+ | cytosol | 2.4.1.21 | WP_003535900.1 or glgA [WP_003536993_1] | -